One subsystem of 210007.7 (emmamglass/PATHGENN), a genome-scale metabolic model of Streptococcus mutans UA159: 17 reactions and 12 genes.
The model file names no subsystems; reactions are grouped by the subsystem or pathway that their identifiers have in BiGG, VMH, KEGG or MetaCyc, so a group may be only a fragment of its pathway.
Identifiers like smu:SMU_1383 are KEGG genes, often of other species, which seem to stand in for this genome's matching genes.

1. (2R,3S)-3-isopropylmalate:NAD+ oxidoreductase, EC 1.1.1.85
   3-Isopropylmalate + NAD <=> 2-isopropyl-3-oxosuccinate + NADH + H+  (cytosol)
   Genes: smu:SMU_1383

2. Isopropylmalate Isomerase, EC 4.2.1.33
   3-Isopropylmalate <=> 2-Isopropylmaleate + H2O  (cytosol)
   Genes: smu:SMU_1381 or smu:SMU_1382

3. Isopropylmalate Isomerase, EC 4.2.1.33
   2-Isopropylmalate <=> H2O + 2-Isopropylmaleate  (cytosol)
   Genes: smu:SMU_1381 or smu:SMU_1382

4. (R)-2-Methylmalate Hydro-Lyase, EC 4.2.1.35
   D-Citramalate <=> H2O + Citraconate  (cytosol)
   Genes: smu:SMU_1381 or smu:SMU_1382

5. 2-methylmaleate hydratase
   Citraconate + H2O <=> D-erythro-3-Methylmalate  (cytosol)
   Genes: smu:SMU_1381 or smu:SMU_1382

6. (2R,3S)-3-methylmalate:NAD+ oxidoreductase, EC 1.1.1.85
   D-erythro-3-Methylmalate + NAD => CO2 + 2-Oxobutyrate + NADH  (cytosol)
   Genes: smu:SMU_1383

7. Acetolactate Synthase, EC 2.2.1.6
   Pyruvate + H+ + 2-Oxobutyrate <=> CO2 + 2-Aceto-2-hydroxybutanoate  (cytosol)
   Genes: smu:SMU_231 or smua:SMUFR_1260 or smc:SmuNN2025_1724

8. (S)-2-Aceto-2-hydroxybutanoate:NADP+ oxidoreductase (isomerizing), EC 1.1.1.86, 5.4.99.3
   2-Aceto-2-hydroxybutanoate <=> (R)-3-Hydroxy-3-methyl-2-oxopentanoate  (cytosol)
   Genes: smu:SMU_233

9. (R)-2,3-Dihydroxy-3-methylpentanoate:NADP+ oxidoreductase, EC 1.1.1.86
   2,3-Dihydroxy-3-methylvalerate + NADP <=> NADPH + H+ + (R)-3-Hydroxy-3-methyl-2-oxopentanoate  (cytosol)
   Genes: smu:SMU_233

10. Valine--Pyruvate Aminotransferase, EC 2.6.1.66
   L-Valine + Pyruvate <=> 3-Methyl-2-oxobutanoate + L-Alanine  (cytosol)
   Genes: lrn:CMV25_06685 or smut:SMUGS5_08205

11. 2-Isopropylmalate Synthase, EC 2.3.3.13, 4.1.3.12
   H2O + Acetyl-CoA + 3-Methyl-2-oxobutanoate => CoA + H+ + 2-Isopropylmalate  (cytosol)
   Genes: ere:EUBREC_2332 or smu:SMU_1384

12. (S)-2-acetolactate pyruvate-lyase (carboxylating), EC 2.2.1.6, 4.1.3.18
   2 Pyruvate + H+ => CO2 + (2S)-2-hydroxy-2-methyl-3-oxobutanoate  (cytosol)
   Genes: smu:SMU_231 or smua:SMUFR_1260 or smc:SmuNN2025_1724

13. (R)-2,3-Dihydroxy-3-methylbutanoate:NADP+ oxidoreductase (isomerizing), EC 1.1.1.86
   NADPH + H+ + (2S)-2-hydroxy-2-methyl-3-oxobutanoate <=> (2R)-2,3-dihydroxy-3-methylbutanoate + NADP  (cytosol)
   Genes: smu:SMU_233

14. (R)-2,3-Dihydroxy-3-methylbutanoate hydro-lyase, EC 4.2.1.9
   (2R)-2,3-dihydroxy-3-methylbutanoate => H2O + 3-Methyl-2-oxobutanoate  (cytosol)
   Genes: smu:SMU_2128

15. (S)-2-Acetolactate methylmutase, EC 1.1.1.86, 5.4.99.3
   (2S)-2-hydroxy-2-methyl-3-oxobutanoate <=> 2-Oxo-3-hydroxyisovalerate  (cytosol)
   Genes: smu:SMU_233

16. (R)-2,3-Dihydroxy-3-methylbutanoate:NADP+ oxidoreductase, EC 1.1.1.86
   NADP + 2,3-Dihydroxy-isovalerate <=> NADPH + H+ + 2-Oxo-3-hydroxyisovalerate  (cytosol)
   Genes: smu:SMU_233

17. Dihydroxy-Acid Dehydratase, EC 4.2.1.9
   2,3-Dihydroxy-3-methylvalerate => H2O + 3MOP  (cytosol)
   Genes: smu:SMU_2128

Genes: smu:SMU_1383, smu:SMU_1381, smu:SMU_1382, lrn:CMV25_06685, smut:SMUGS5_08205, smu:SMU_231, smua:SMUFR_1260, smc:SmuNN2025_1724, ere:EUBREC_2332, smu:SMU_1384, smu:SMU_233, smu:SMU_2128

Subsystem: Valine, leucine and isoleucine biosynthesis